Pyrimidine metabolism in Corynebacterium simulans
Subsystem of KBase model GCF_001586215.1, a genome-scale metabolic model of Corynebacterium simulans. It holds 36 reactions and 34 genes.
The model file names no subsystems; reactions are grouped by the subsystem or pathway that their identifiers have in BiGG, VMH, KEGG or MetaCyc, so a group may be only a fragment of its pathway.

1. ATP:CMP phosphotransferase, EC 2.7.4.14, 2.7.4.25
   ATP + CMP + H+ <-> ADP + CDP  (cytosol)
   Genes: WM42_RS00130
   KEGG R00512

2. 2'-Deoxycytidine diphosphate:oxidized-thioredoxin 2'-oxidoreductase, EC 1.17.4.1
   CDP + trdrd -> H2O + dCDP + trdox  (cytosol)
   Genes: WM42_RS09205 and WM42_RS09980 and WM42_RS09215 and WM42_RS09975 and WM42_RS09200 and WM42_RS09985
   KEGG R02024

3. ATP:dCDP phosphotransferase, EC 2.7.4.6
   ATP + dCDP <-> ADP + dCTP  (cytosol)
   Genes: WM42_RS10050
   KEGG R02326

4. dCTP aminohydrolase, EC 3.5.4.13
   H2O + H+ + dCTP -> NH3 + dUTP  (cytosol)
   Genes: WM42_RS08060
   KEGG R02325

5. ATP:dUDP phosphotransferase, EC 2.7.4.6
   ATP + dUDP <-> ADP + dUTP  (cytosol)
   Genes: WM42_RS10050
   KEGG R02331

6. dUTP nucleotidohydrolase, EC 3.6.1.19, 3.6.1.23
   H2O + dUTP -> PPi + 2 H+ + dUMP  (cytosol)
   Genes: WM42_RS12295 and WM42_RS09790
   KEGG R02100

7. 2'-Deoxyuridine 5'-monophosphate phosphohydrolase, EC 3.1.3.5
   H2O + dUMP -> Phosphate + Deoxyuridine  (cytosol)
   Genes: WM42_RS12500 and WM42_RS08915
   KEGG R02102

8. deoxyuridine:orthophosphate 2-deoxy-D-ribosyltransferase, EC 2.4.2.1, 2.4.2.23, 2.4.2.3
   Phosphate + Deoxyuridine <-> Uracil + deoxyribose-1-phosphate  (cytosol)
   Genes: WM42_RS10640
   KEGG R02484

9. uracil hydro-lyase (adding D-ribose 5-phosphate;pseudouridine-5'-phosphate-forming), EC 3.2.-.-, 4.2.1.70
   Uracil + ribose-5-phosphate -> H2O + Pseudouridine 5'-phosphate  (cytosol)
   Genes: (WM42_RS04420 and WM42_RS11775) or (WM42_RS01840 and WM42_RS11170 and WM42_RS00125)
   KEGG R01055

10. UMP:diphosphate phospho-alpha-D-ribosyltransferase, EC 2.4.2.9
   Uracil + PRPP -> PPi + H+ + UMP  (cytosol)
   Genes: WM42_RS00825 and WM42_RS03945
   KEGG R00966

11. Uridine 5'-monophosphate phosphohydrolase, EC 3.1.3.5
   H2O + UMP -> Phosphate + Uridine  (cytosol)
   Genes: WM42_RS12500 and WM42_RS08915
   KEGG R00963

12. ATP:UMP phosphotransferase, EC 2.7.4.14, 2.7.4.22, 2.7.4.4
   ATP + H+ + UMP -> ADP + UDP  (cytosol)
   KEGG R00158

13. 5,10-Methylenetetrahydrofolate:dUMP C-methyltransferase, EC 2.1.1.45
   5-10-Methylenetetrahydrofolate + dUMP -> dTMP + Dihydrofolate  (cytosol)
   Genes: WM42_RS02730
   KEGG R02101

14. Thymidylate 5'-phosphohydrolase, EC 3.1.3.35, 3.1.3.5
   H2O + dTMP -> Phosphate + Thymidine  (cytosol)
   Genes: WM42_RS12500 and WM42_RS08915
   KEGG R01569

15. ATP:dTMP phosphotransferase, EC 2.7.4.12, 2.7.4.13, 2.7.4.9
   ATP + H+ + dTMP <-> ADP + dTDP  (cytosol)
   Genes: WM42_RS03340
   KEGG R02094

16. ATP:dTDP phosphotransferase, EC 2.7.4.6
   ATP + dTDP <-> ADP + TTP  (cytosol)
   Genes: WM42_RS10050
   KEGG R02093

17. ATP:dCMP phosphotransferase, EC 2.7.4.14, 2.7.4.25
   ATP + H+ + dCMP <-> ADP + dCDP  (cytosol)
   Genes: WM42_RS00130
   KEGG R01665

18. NADPH:oxidized-thioredoxin oxidoreductase, EC 1.6.4.5, 1.8.1.9
   NADPH + H+ + trdox <-> NADP + trdrd  (cytosol)
   Genes: WM42_RS05585 and WM42_RS06980
   KEGG R02016

19. 2'-Deoxyuridine 5'-triphosphate:oxydized-thioredoxin 2'-oxidoreductase, EC 1.17.4.2
   CTP + trdrd -> H2O + dCTP + trdox  (cytosol)
   Genes: WM42_RS04715
   KEGG R02022

20. 2'-Deoxyuridine 5'-triphosphate:oxydized-thioredoxin 2'-oxidoreductase, EC 1.17.4.2
   UTP + trdrd -> H2O + dUTP + trdox  (cytosol)
   Genes: WM42_RS04715
   KEGG R02023

21. 2'-Deoxyuridine 5'-diphosphate:oxidized-thioredoxin 2'-oxidoreductase, EC 1.17.4.1
   UDP + trdrd -> H2O + dUDP + trdox  (cytosol)
   Genes: WM42_RS09205 and WM42_RS09980 and WM42_RS09215 and WM42_RS09975 and WM42_RS09200 and WM42_RS09985
   KEGG R02018

22. ATP:CDP phosphotransferase, EC 2.7.4.6
   ATP + CDP <-> ADP + CTP  (cytosol)
   Genes: WM42_RS10050
   KEGG R00570

23. UTP:ammonia ligase(ADP-forming), EC 6.3.4.2
   ATP + NH3 + UTP <-> ADP + Phosphate + CTP + 2 H+  (cytosol)
   Genes: WM42_RS10830
   KEGG R00571

24. CTP aminohydrolase, EC 3.5.4.13
   H2O + CTP + H+ -> NH3 + UTP  (cytosol)
   Genes: WM42_RS08060
   KEGG R00568

25. UTP:L-glutamine amido-ligase (ADP-forming), EC 6.3.4.2
   H2O + ATP + L-Glutamine + UTP -> ADP + Phosphate + L-Glutamate + CTP + 2 H+  (cytosol)
   Genes: WM42_RS10830
   KEGG R00573

26. ATP:UDP phosphotransferase, EC 2.7.4.6
   ATP + UDP <-> ADP + UTP  (cytosol)
   Genes: WM42_RS10050
   KEGG R00156

27. N-Carbamoyl-beta-alanine amidohydrolase, EC 3.5.1.6
   H2O + 2 H+ + 3-Ureidopropanoate -> CO2 + NH3 + beta-Alanine  (cytosol)
   Genes: WM42_RS03545
   KEGG R00905

28. 2'-Deoxycytidine 5'-monophosphate phosphohydrolase, EC 3.1.3.-, 3.1.3.5
   H2O + dCMP -> Phosphate + Deoxycytidine  (cytosol)
   Genes: WM42_RS12500 and WM42_RS08915
   KEGG R01664

29. Orotidine-5'-phosphate:diphosphate phospho-alpha-D-ribosyl-transferase, EC 2.4.2.10
   PRPP + Orotate -> PPi + H+ + Orotidylic acid  (cytosol)
   Genes: WM42_RS08205
   KEGG R01870

30. orotidine-5'-phosphate carboxy-lyase (UMP-forming), EC 4.1.1.23
   H+ + Orotidylic acid -> CO2 + UMP  (cytosol)
   Genes: WM42_RS00800
   KEGG R00965

31. (S)-Dihydroorotate amidohydrolase, EC 3.5.2.3
   H2O + S-Dihydroorotate <-> H+ + N-Carbamoyl-L-aspartate  (cytosol)
   Genes: WM42_RS00815
   KEGG R01993

32. Cytidine-5'-monophosphate phosphohydrolase, EC 3.1.3.5, 3.1.3.91
   H2O + CMP -> Phosphate + Cytidine  (cytosol)
   Genes: WM42_RS12500 and WM42_RS08915
   KEGG R00511

33. ITP:cytidine 5'-phosphotransferase, EC 2.7.1.48
   ITP + Cytidine <-> CMP + H+ + IDP  (cytosol)
   Genes: WM42_RS00130
   KEGG R00962

34. hydrogen-carbonate:L-glutamine amido-ligase (ADP-forming, carbamate-phosphorylating), EC 6.3.5.5
   H2O + 2 ATP + L-Glutamine + H2CO3 -> 2 ADP + Phosphate + L-Glutamate + 2 H+ + Carbamoylphosphate  (cytosol)
   Genes: WM42_RS00805 and WM42_RS00810
   KEGG R00575

35. Carbamoyl-phosphate:L-aspartate carbamoyltransferase, EC 2.1.3.2
   L-Aspartate + Carbamoylphosphate -> Phosphate + H+ + N-Carbamoyl-L-aspartate  (cytosol)
   Genes: WM42_RS00820
   KEGG R01397

36. 3-Ureidoisobutyrate amidohydrolase, EC 3.5.1.6
   H2O + 2 H+ + 3-Ureidoisobutyrate -> CO2 + NH3 + 3-Aminoisobutanoate  (cytosol)
   Genes: WM42_RS03545
   KEGG R04666

Genes: WM42_RS00130, WM42_RS10050, WM42_RS03545, WM42_RS12500, WM42_RS08915, WM42_RS04715, WM42_RS00800, WM42_RS08205, WM42_RS00815, WM42_RS04420, WM42_RS11775, WM42_RS01840, WM42_RS11170, WM42_RS00125, WM42_RS00825, WM42_RS03945, WM42_RS10830, WM42_RS00820, WM42_RS08060, WM42_RS00805, WM42_RS00810, WM42_RS09205, WM42_RS09980, WM42_RS09215, WM42_RS09975, WM42_RS09200, WM42_RS09985, WM42_RS10640, WM42_RS12295, WM42_RS09790, WM42_RS03340, WM42_RS05585, WM42_RS06980, WM42_RS02730